Pathway: Sulfur relay system - Helicobacter pylori Gambia94/24
KEGG pathway heg04122
Organism: Helicobacter pylori Gambia94/24 (Prokaryotes > Bacteria > Campylobacterota > Helicobacter)
Derived from the reference map by orthology, which does not show that the pathway is active here.
Class: Genetic Information Processing > Folding, sorting and degradation

## Interactions and regulation (reference wiring, genes placed by orthology)
  HPGAM_04130 [moaD] activates HPGAM_04125 [MOCS2B].

## Genes
  HPGAM_01255: cysteine desulfurase [K04487; EC 2.8.1.7]
  mnmA (HPGAM_06890): tRNA-specific 2-thiouridylase MnmA [K00566; EC 2.8.1.13]
  HPGAM_00065: hypothetical protein [K00566; EC 2.8.1.13]
  HPGAM_04125: molybdopterin converting factor, subunit 2 [K03635; EC 2.8.1.12]
  moaA (HPGAM_03965): molybdenum cofactor biosynthesis protein A [K03639; EC 4.1.99.22]
  HPGAM_04130: putative molybdopterin converting factor, subunit 1 [K03636]
  moaC (HPGAM_04115): molybdenum cofactor biosynthesis protein MoaC [K03637; EC 4.6.1.17]
  mogA (HPGAM_04120): molybdenum cofactor biosynthesis protein MogA [K03831; EC 2.7.7.75]
